One subsystem of irrev_iPiccel954_patched_WT_Air (pnnl/p_celeri_GEM), a genome-scale metabolic model of an organism or community that the file does not name: 40 reactions and 16 genes.

1. 1-Aminocyclopropane-1-carboxylate transport, mitochondria
   1-Aminocyclopropane-1-carboxylate [cytosol] -> 1-Aminocyclopropane-1-carboxylate [mitochondrion]

2. 2-Dehydropantoate transport, mitochondria
   2-Dehydropantoate [cytosol] -> 2-Dehydropantoate [mitochondrion]

3. 3-(4-hydroxyphenyl)pyruvate mitochondrial transport via proton symport
   3-(4-Hydroxyphenyl)pyruvate [cytosol] + H+ [cytosol] -> 3-(4-Hydroxyphenyl)pyruvate [mitochondrion] + H+ [mitochondrion]

4. 4-aminobutanoate transport via diffusion, mitochondria
   4-Aminobutanoate [cytosol] -> 4-Aminobutanoate [mitochondrion]

5. Gamma-aminobutyric acid permease, mitochondrial
   4-Aminobutanoate [cytosol] + H+ [cytosol] -> 4-Aminobutanoate [mitochondrion] + H+ [mitochondrion]

6. efflux pump for O-acetylserine, mitochondria
   O-Acetyl-L-serine [mitochondrion] -> O-Acetyl-L-serine [cytosol]
   Genes: GENE4067960

7. Asparagine/Na+ symporter, mitochondrial
   L-Asparagine [cytosol] + Sodium [cytosol] -> L-Asparagine [mitochondrion] + Sodium [mitochondrion]
   Genes: GENE4062855

8. Asparagine/H+ symporter, mitochondrial
   L-Asparagine [cytosol] + H+ [cytosol] -> L-Asparagine [mitochondrion] + H+ [mitochondrion]
   Genes: GENE4065087

9. Aspartate:Na+ symporter, mitochondrial
   L-Aspartate [cytosol] + Sodium [cytosol] -> L-Aspartate [mitochondrion] + Sodium [mitochondrion]

10. Amino acid transporter (asp-L), mitochondrial
   L-Aspartate [cytosol] + H+ [cytosol] -> L-Aspartate [mitochondrion] + H+ [mitochondrion]
   Genes: GENE4065990

11. FADH2 transport, mitochondria
   FADH2 [cytosol] -> FADH2 [mitochondrion]

12. FAD transport by free diffusion, mitochondria
   FAD [cytosol] -> FAD [mitochondrion]

13. formate transport out via proton symport, mitochondrial
   Formate [mitochondrion] + H+ [mitochondrion] -> Formate [cytosol] + H+ [cytosol]
   Genes: GENE4068061 or GENE4068061 or GENE4068061

14. Vacuolar amino acid transporter (gln-L), mitochondrial
   L-Glutamine [cytosol] + H+ [cytosol] -> L-Glutamine [mitochondrion] + H+ [mitochondrion]
   Genes: GENE4065087

15. Glutamate:gamma-aminobutyrate antiporter, mitochondrial irreversible
   4-Aminobutanoate [cytosol] + L-Glutamate [mitochondrion] -> 4-Aminobutanoate [mitochondrion] + L-Glutamate [cytosol]
   Genes: GENE4066713

16. Amino acid transporter (gly), mitochondrial
   Glycine [cytosol] + H+ [cytosol] -> Glycine [mitochondrion] + H+ [mitochondrion]
   Genes: GENE4067293 or GENE4067440 or GENE4067293 or GENE4067440 or GENE4067293 or GENE4067440

17. hco3 transport, mitochondria
   H+ [cytosol] + Bicarbonate [cytosol] -> H+ [mitochondrion] + Bicarbonate [mitochondrion]

18. Hydroxymethylglutaryl-CoA reversible mitochondrial transport
   Hydroxymethylglutaryl-CoA [cytosol] -> Hydroxymethylglutaryl-CoA [mitochondrion]

19. Dicarboxylate/tricarboxylate carrier (mal:oaa), mitochondrial
   L-Malate [mitochondrion] + Oxaloacetate [cytosol] -> L-Malate [cytosol] + Oxaloacetate [mitochondrion]
   Genes: GENE4063427 or GENE4068104 or GENE4062844 or GENE4064394

20. 5,10-Methenyltetrahydrofolate uptake carrier, mitochondria
   H+ [cytosol] + 5,10-Methenyltetrahydrofolate [cytosol] -> H+ [mitochondrion] + 5,10-Methenyltetrahydrofolate [mitochondrion]
   Genes: GENE4066728

21. nadh transport, mitochondrial
   NADH [cytosol] -> NADH [mitochondrion]

22. nad transport, mitochondrial
   NAD+ [cytosol] -> NAD+ [mitochondrion]

23. Dicarboxylate/tricarboxylate carrier (oaa:icit), mitochondrial
   Isocitrate [mitochondrion] + Oxaloacetate [cytosol] -> Isocitrate [cytosol] + Oxaloacetate [mitochondrion]
   Genes: GENE4063427 or GENE4068104 or GENE4062844 or GENE4064394

24. phosphate transport, mitochondrial
   H+ [cytosol] + Phosphate [cytosol] -> H+ [mitochondrion] + Phosphate [mitochondrion]
   Genes: GENE4063842 or GENE4063842 or GENE4063842

25. Proline/Na+ symporter, mitochondrial
   Sodium [cytosol] + L-Proline [cytosol] -> Sodium [mitochondrion] + L-Proline [mitochondrion]
   Genes: GENE4062855 or NF

26. Proline/H+ symporter, mitochondrial
   H+ [cytosol] + L-Proline [cytosol] -> H+ [mitochondrion] + L-Proline [mitochondrion]
   Genes: GENE4062855 or NF

27. putrecine:proton symporter (irreversible), mitochondria
   H+ [cytosol] + Putrescine [cytosol] -> H+ [mitochondrion] + Putrescine [mitochondrion]
   Genes: GENE4066713

28. Neutral amino acid transporter (ser-L), mitochondrial
   Sodium [cytosol] + L-Serine [cytosol] -> Sodium [mitochondrion] + L-Serine [mitochondrion]
   Genes: GENE4062855

29. Amino acid transporter (ser-L), mitochondrial
   H+ [cytosol] + L-Serine [cytosol] -> H+ [mitochondrion] + L-Serine [mitochondrion]
   Genes: GENE4067293 or GENE4067440 or GENE4067293 or GENE4067440 or GENE4067293 or GENE4067440

30. spermidine:proton antiporter (reversible), mitochondria
   H+ [mitochondrion] + Spermidine [cytosol] -> H+ [cytosol] + Spermidine [mitochondrion] Closed in the default model.

31. Tetrahydrofolate uptake carrier, mitochondria
   H+ [cytosol] + 5,6,7,8-Tetrahydrofolate [cytosol] -> H+ [mitochondrion] + 5,6,7,8-Tetrahydrofolate [mitochondrion]
   Genes: GENE4066728

32. Neutral amino acid transporter (thr-L), mitochondrial
   Sodium [cytosol] + L-Threonine [cytosol] -> Sodium [mitochondrion] + L-Threonine [mitochondrion]
   Genes: GENE4062855

33. Amino acid transporter (thr-L), mitochondrial
   H+ [cytosol] + L-Threonine [cytosol] -> H+ [mitochondrion] + L-Threonine [mitochondrion]
   Genes: GENE4067293 or GENE4067440 or GENE4067293 or GENE4067440 or GENE4067293 or GENE4067440

34. Tyrosine permease, mitochondrial
   H+ [cytosol] + L-Tyrosine [cytosol] -> H+ [mitochondrion] + L-Tyrosine [mitochondrion]
   Genes: GENE4065087

35. udp intracellular transport, mitochondria
   UDP [cytosol] -> UDP [mitochondrion]

36. Amino acid transporter (val-L), mitochondrial
   H+ [cytosol] + L-Valine [cytosol] -> H+ [mitochondrion] + L-Valine [mitochondrion]
   Genes: GENE4067293 or GENE4067440 or GENE4067293 or GENE4067440 or GENE4067293 or GENE4067440

37. Transport of 3aib D into mitochondria
   D-3-Amino-isobutanoate [cytosol] -> D-3-Amino-isobutanoate [mitochondrion]

38. Citrate transport mitochondrial
   Citrate [cytosol] + Phosphoenolpyruvate [mitochondrion] -> Citrate [mitochondrion] + Phosphoenolpyruvate [cytosol]

39. arginine transport, mitochondria
   L-Arginine [cytosol] -> L-Arginine [mitochondrion]

40. mitochondrial basic amino acid transporter, orn for arg-L
   L-Arginine [mitochondrion] + L-Ornithine [cytosol] -> L-Arginine [cytosol] + L-Ornithine [mitochondrion]
   Genes: GENE4062919 or GENE4062919

Subsystem: Transport, mitochondrial